Helicobacter_pylori_26695_SEED_model (dengxiao01/model_contorl): Nucleotides and nucleic acids
Organism: Helicobacter pylori 26695
5 reactions and 2 genes.
The model file names no subsystems; reactions are grouped by the subsystem or pathway that their identifiers have in BiGG, VMH, KEGG or MetaCyc, so a group may be only a fragment of its pathway.

- dTDP + H(+) + NADP(+) <-> dTTP + NAD(+) in the cytoplasm. mnxr101887c3 (EC 2.7.1.23), encoded by peg.1381.
- 2',3'-cyclophospho-GMP + H2O -> H(+) + 3'-GMP in the cytoplasm. mnxr152593c3 (EC 3.1.4.16), encoded by peg.102.
- 2',3'-cyclophospho-AMP + H2O -> 3'-AMP + H(+) in the cytoplasm. mnxr190420c3 (EC 3.1.4.16), encoded by peg.102.
- 2',3'-cyclophospho-UMP + H2O -> 3'-UMP + H(+) in the cytoplasm. mnxr190422c3 (EC 3.1.4.16, 4.6.1.18), encoded by peg.102.
- 2',3'-cyclophospho-CMP + H2O -> H(+) + 3'-CMP in the cytoplasm. mnxr94724c3 (EC 3.1.4.16, 4.6.1.18), encoded by peg.102.